A KEGG organism pathway
Organism: Bradyrhizobium genosp. P (Prokaryotes > Bacteria > Alphaproteobacteria > Bradyrhizobium)
The steps and any description are KEGG's general ones. This genome's genes are matched to them by orthology.

Reaction sequence 1
1. Acetyl-[acyl-carrier protein] + Malonyl-[acyl-carrier protein] => Acetoacetyl-[acp]. Acetyl-[acyl-carrier protein] + Malonyl-[acyl-carrier protein] <=> Acetoacetyl-[acp] + CO2 + Acyl-carrier protein (R04355, EC 2.3.1.179, 2.3.1.41). Catalysed by 3-oxoacyl-[acyl-carrier-protein] synthase I: fabB (ACP2YO_00345); 3-oxoacyl-[acyl-carrier-protein] synthase II: fabF (ACP2YO_26955), ACP2YO_28090, ACP2YO_28095, fabF (ACP2YO_36170).
2. Acetoacetyl-[acp] => (3R)-3-Hydroxybutanoyl-[acyl-carrier protein]. (3R)-3-Hydroxybutanoyl-[acyl-carrier protein] + NADP+ <=> Acetoacetyl-[acp] + NADPH + H+ (R04533, EC 1.1.1.100). Catalysed by 3-oxoacyl-[acyl-carrier protein] reductase: ACP2YO_05400, ACP2YO_05405, ACP2YO_08055, ACP2YO_19015, ACP2YO_21500, fabG (ACP2YO_26965), ACP2YO_28215, ACP2YO_28245, ACP2YO_29980, ACP2YO_29985, ACP2YO_33150, ACP2YO_37825, ACP2YO_39690, ACP2YO_43685, ACP2YO_44520, ACP2YO_44745.
3. (3R)-3-Hydroxybutanoyl-[acyl-carrier protein] => But-2-enoyl-[acyl-carrier protein]. (3R)-3-Hydroxybutanoyl-[acyl-carrier protein] <=> But-2-enoyl-[acyl-carrier protein] + H2O (R04428, EC 4.2.1.59). Catalysed by 3-hydroxyacyl-[acyl-carrier protein] dehydratase / trans-2-decenoyl-[acyl-carrier protein] isomerase: fabA (ACP2YO_00350), fabA (ACP2YO_04070); 3-hydroxyacyl-[acyl-carrier-protein] dehydratase: fabZ (ACP2YO_23135), ACP2YO_28085.
4. But-2-enoyl-[acyl-carrier protein] => Butyryl-[acp]. Butyryl-[acp] + NAD+ <=> But-2-enoyl-[acyl-carrier protein] + NADH + H+ (R04429, EC 1.3.1.9). Catalysed by enoyl-[acyl-carrier protein] reductase I: fabI (ACP2YO_34975); enoyl-[acyl-carrier protein] reductase / trans-2-enoyl-CoA reductase (NAD+): fabV (ACP2YO_00340). Alternatively: Butyryl-[acp] + NADP+ <=> But-2-enoyl-[acyl-carrier protein] + NADPH + H+ (R04430, EC 1.3.1.10). Catalysed by enoyl-[acyl-carrier protein] reductase I: fabI.
5. Butyryl-[acp] + Malonyl-[acyl-carrier protein] => 3-Oxohexanoyl-[acp]. Butyryl-[acp] + Malonyl-[acyl-carrier protein] <=> 3-Oxohexanoyl-[acp] + CO2 + Acyl-carrier protein (R04952, EC 2.3.1.179, 2.3.1.41). Catalysed by 3-oxoacyl-[acyl-carrier-protein] synthase I: fabB; 3-oxoacyl-[acyl-carrier-protein] synthase II: fabF, ACP2YO_28090, ACP2YO_28095.
6. 3-Oxohexanoyl-[acp] => (3R)-3-Hydroxyhexanoyl-[acyl-carrier protein]. (3R)-3-Hydroxyhexanoyl-[acyl-carrier protein] + NADP+ <=> 3-Oxohexanoyl-[acp] + NADPH + H+ (R04953, EC 1.1.1.100). Catalysed by 3-oxoacyl-[acyl-carrier protein] reductase: ACP2YO_05400, ACP2YO_05405, ACP2YO_08055, ACP2YO_19015, ACP2YO_21500, fabG, ACP2YO_28215, ACP2YO_28245, ACP2YO_29980, ACP2YO_29985, ACP2YO_33150, ACP2YO_37825, ACP2YO_39690, ACP2YO_43685, ACP2YO_44520, ACP2YO_44745.
7. (3R)-3-Hydroxyhexanoyl-[acyl-carrier protein] => trans-Hex-2-enoyl-[acp]. (3R)-3-Hydroxyhexanoyl-[acyl-carrier protein] <=> trans-Hex-2-enoyl-[acp] + H2O (R04954, EC 4.2.1.59). Catalysed by 3-hydroxyacyl-[acyl-carrier protein] dehydratase / trans-2-decenoyl-[acyl-carrier protein] isomerase: fabA; 3-hydroxyacyl-[acyl-carrier-protein] dehydratase: fabZ, ACP2YO_28085.
8. trans-Hex-2-enoyl-[acp] => Hexanoyl-[acp]. Hexanoyl-[acp] + NAD+ <=> trans-Hex-2-enoyl-[acp] + NADH + H+ (R04955, EC 1.3.1.9). Catalysed by enoyl-[acyl-carrier protein] reductase I: fabI; enoyl-[acyl-carrier protein] reductase / trans-2-enoyl-CoA reductase (NAD+): fabV. Alternatively: Hexanoyl-[acp] + NADP+ <=> trans-Hex-2-enoyl-[acp] + NADPH + H+ (R04956, EC 1.3.1.10). Catalysed by enoyl-[acyl-carrier protein] reductase I: fabI.
9. Hexanoyl-[acp] + Malonyl-[acyl-carrier protein] => 3-Oxooctanoyl-[acp]. Hexanoyl-[acp] + Malonyl-[acyl-carrier protein] <=> 3-Oxooctanoyl-[acp] + CO2 + Acyl-carrier protein (R04957, EC 2.3.1.179, 2.3.1.41). Catalysed by 3-oxoacyl-[acyl-carrier-protein] synthase I: fabB; 3-oxoacyl-[acyl-carrier-protein] synthase II: fabF, ACP2YO_28090, ACP2YO_28095.
10. 3-Oxooctanoyl-[acp] => (3R)-3-Hydroxyoctanoyl-[acyl-carrier protein]. (3R)-3-Hydroxyoctanoyl-[acyl-carrier protein] + NADP+ <=> 3-Oxooctanoyl-[acp] + NADPH + H+ (R04536, EC 1.1.1.100). Catalysed by 3-oxoacyl-[acyl-carrier protein] reductase: ACP2YO_05400, ACP2YO_05405, ACP2YO_08055, ACP2YO_19015, ACP2YO_21500, fabG, ACP2YO_28215, ACP2YO_28245, ACP2YO_29980, ACP2YO_29985, ACP2YO_33150, ACP2YO_37825, ACP2YO_39690, ACP2YO_43685, ACP2YO_44520, ACP2YO_44745.
11. (3R)-3-Hydroxyoctanoyl-[acyl-carrier protein] => trans-Oct-2-enoyl-[acp]. (3R)-3-Hydroxyoctanoyl-[acyl-carrier protein] <=> trans-Oct-2-enoyl-[acp] + H2O (R04537, EC 4.2.1.59). Catalysed by 3-hydroxyacyl-[acyl-carrier protein] dehydratase / trans-2-decenoyl-[acyl-carrier protein] isomerase: fabA; 3-hydroxyacyl-[acyl-carrier-protein] dehydratase: fabZ, ACP2YO_28085.
12. trans-Oct-2-enoyl-[acp] => Octanoyl-[acp]. Octanoyl-[acp] + NAD+ <=> trans-Oct-2-enoyl-[acp] + NADH + H+ (R04958, EC 1.3.1.9). Catalysed by enoyl-[acyl-carrier protein] reductase I: fabI; enoyl-[acyl-carrier protein] reductase / trans-2-enoyl-CoA reductase (NAD+): fabV. Alternatively: Octanoyl-[acp] + NADP+ <=> trans-Oct-2-enoyl-[acp] + NADPH + H+ (R04959, EC 1.3.1.10). Catalysed by enoyl-[acyl-carrier protein] reductase I: fabI.
13. Octanoyl-[acp] + Malonyl-[acyl-carrier protein] => 3-Oxodecanoyl-[acp]. Octanoyl-[acp] + Malonyl-[acyl-carrier protein] <=> 3-Oxodecanoyl-[acp] + CO2 + Acyl-carrier protein (R04960, EC 2.3.1.179, 2.3.1.41). Catalysed by 3-oxoacyl-[acyl-carrier-protein] synthase I: fabB; 3-oxoacyl-[acyl-carrier-protein] synthase II: fabF, ACP2YO_28090, ACP2YO_28095.
14. 3-Oxodecanoyl-[acp] => (3R)-3-Hydroxydecanoyl-[acyl-carrier protein]. (3R)-3-Hydroxydecanoyl-[acyl-carrier protein] + NADP+ <=> 3-Oxodecanoyl-[acp] + NADPH (R04534, EC 1.1.1.100). Catalysed by 3-oxoacyl-[acyl-carrier protein] reductase: ACP2YO_05400, ACP2YO_05405, ACP2YO_08055, ACP2YO_19015, ACP2YO_21500, fabG, ACP2YO_28215, ACP2YO_28245, ACP2YO_29980, ACP2YO_29985, ACP2YO_33150, ACP2YO_37825, ACP2YO_39690, ACP2YO_43685, ACP2YO_44520, ACP2YO_44745.
15. (3R)-3-Hydroxydecanoyl-[acyl-carrier protein] => trans-Dec-2-enoyl-[acp]. (3R)-3-Hydroxydecanoyl-[acyl-carrier protein] <=> trans-Dec-2-enoyl-[acp] + H2O (R04535, EC 4.2.1.59). Catalysed by 3-hydroxyacyl-[acyl-carrier protein] dehydratase / trans-2-decenoyl-[acyl-carrier protein] isomerase: fabA; 3-hydroxyacyl-[acyl-carrier-protein] dehydratase: fabZ, ACP2YO_28085.
16. trans-Dec-2-enoyl-[acp] => Decanoyl-[acp]. Decanoyl-[acp] + NAD+ <=> trans-Dec-2-enoyl-[acp] + NADH + H+ (R04961, EC 1.3.1.9). Catalysed by enoyl-[acyl-carrier protein] reductase I: fabI; enoyl-[acyl-carrier protein] reductase / trans-2-enoyl-CoA reductase (NAD+): fabV. Alternatively: Decanoyl-[acp] + NADP+ <=> trans-Dec-2-enoyl-[acp] + NADPH + H+ (R04962, EC 1.3.1.10). Catalysed by enoyl-[acyl-carrier protein] reductase I: fabI.
17. Decanoyl-[acp] + Malonyl-[acyl-carrier protein] => 3-Oxododecanoyl-[acp]. Decanoyl-[acp] + Malonyl-[acyl-carrier protein] <=> 3-Oxododecanoyl-[acp] + CO2 + Acyl-carrier protein (R04963, EC 2.3.1.179, 2.3.1.41). Catalysed by 3-oxoacyl-[acyl-carrier-protein] synthase I: fabB; 3-oxoacyl-[acyl-carrier-protein] synthase II: fabF, ACP2YO_28090, ACP2YO_28095.
18. 3-Oxododecanoyl-[acp] => (3R)-3-Hydroxydodecanoyl-[acyl-carrier protein]. (3R)-3-Hydroxydodecanoyl-[acyl-carrier protein] + NADP+ <=> 3-Oxododecanoyl-[acp] + NADPH + H+ (R04964, EC 1.1.1.100). Catalysed by 3-oxoacyl-[acyl-carrier protein] reductase: ACP2YO_05400, ACP2YO_05405, ACP2YO_08055, ACP2YO_19015, ACP2YO_21500, fabG, ACP2YO_28215, ACP2YO_28245, ACP2YO_29980, ACP2YO_29985, ACP2YO_33150, ACP2YO_37825, ACP2YO_39690, ACP2YO_43685, ACP2YO_44520, ACP2YO_44745.
19. (3R)-3-Hydroxydodecanoyl-[acyl-carrier protein] => trans-Dodec-2-enoyl-[acp]. (3R)-3-Hydroxydodecanoyl-[acyl-carrier protein] <=> trans-Dodec-2-enoyl-[acp] + H2O (R04965, EC 4.2.1.59). Catalysed by 3-hydroxyacyl-[acyl-carrier protein] dehydratase / trans-2-decenoyl-[acyl-carrier protein] isomerase: fabA; 3-hydroxyacyl-[acyl-carrier-protein] dehydratase: fabZ, ACP2YO_28085.
20. trans-Dodec-2-enoyl-[acp] => Dodecanoyl-[acyl-carrier protein]. Dodecanoyl-[acyl-carrier protein] + NAD+ <=> trans-Dodec-2-enoyl-[acp] + NADH + H+ (R04724, EC 1.3.1.9). Catalysed by enoyl-[acyl-carrier protein] reductase I: fabI; enoyl-[acyl-carrier protein] reductase / trans-2-enoyl-CoA reductase (NAD+): fabV. Alternatively: Dodecanoyl-[acyl-carrier protein] + NADP+ <=> trans-Dodec-2-enoyl-[acp] + NADPH + H+ (R04725, EC 1.3.1.10). Catalysed by enoyl-[acyl-carrier protein] reductase I: fabI.
21. Dodecanoyl-[acyl-carrier protein] + Malonyl-[acyl-carrier protein] => 3-Oxotetradecanoyl-[acp]. Dodecanoyl-[acyl-carrier protein] + Malonyl-[acyl-carrier protein] <=> 3-Oxotetradecanoyl-[acp] + CO2 + Acyl-carrier protein (R04726, EC 2.3.1.179, 2.3.1.41). Catalysed by 3-oxoacyl-[acyl-carrier-protein] synthase I: fabB; 3-oxoacyl-[acyl-carrier-protein] synthase II: fabF, ACP2YO_28090, ACP2YO_28095.
22. 3-Oxotetradecanoyl-[acp] => (3R)-3-Hydroxytetradecanoyl-[acyl-carrier protein]. (3R)-3-Hydroxytetradecanoyl-[acyl-carrier protein] + NADP+ <=> 3-Oxotetradecanoyl-[acp] + NADPH + H+ (R04566, EC 1.1.1.100). Catalysed by 3-oxoacyl-[acyl-carrier protein] reductase: ACP2YO_05400, ACP2YO_05405, ACP2YO_08055, ACP2YO_19015, ACP2YO_21500, fabG, ACP2YO_28215, ACP2YO_28245, ACP2YO_29980, ACP2YO_29985, ACP2YO_33150, ACP2YO_37825, ACP2YO_39690, ACP2YO_43685, ACP2YO_44520, ACP2YO_44745.
23. (3R)-3-Hydroxytetradecanoyl-[acyl-carrier protein] => trans-Tetradec-2-enoyl-[acp]. (3R)-3-Hydroxytetradecanoyl-[acyl-carrier protein] <=> trans-Tetradec-2-enoyl-[acp] + H2O (R04568, EC 4.2.1.59). Catalysed by 3-hydroxyacyl-[acyl-carrier protein] dehydratase / trans-2-decenoyl-[acyl-carrier protein] isomerase: fabA; 3-hydroxyacyl-[acyl-carrier-protein] dehydratase: fabZ, ACP2YO_28085.
24. trans-Tetradec-2-enoyl-[acp] => Tetradecanoyl-[acp]. Tetradecanoyl-[acp] + NAD+ <=> trans-Tetradec-2-enoyl-[acp] + NADH + H+ (R04966, EC 1.3.1.9). Catalysed by enoyl-[acyl-carrier protein] reductase I: fabI; enoyl-[acyl-carrier protein] reductase / trans-2-enoyl-CoA reductase (NAD+): fabV. Alternatively: Tetradecanoyl-[acp] + NADP+ <=> trans-Tetradec-2-enoyl-[acp] + NADPH + H+ (R04967, EC 1.3.1.10). Catalysed by enoyl-[acyl-carrier protein] reductase I: fabI.
25. Tetradecanoyl-[acp] + Malonyl-[acyl-carrier protein] => 3-Oxohexadecanoyl-[acp]. Tetradecanoyl-[acp] + Malonyl-[acyl-carrier protein] <=> 3-Oxohexadecanoyl-[acp] + CO2 + Acyl-carrier protein (R04968, EC 2.3.1.179, 2.3.1.41). Catalysed by 3-oxoacyl-[acyl-carrier-protein] synthase I: fabB; 3-oxoacyl-[acyl-carrier-protein] synthase II: fabF, ACP2YO_28090, ACP2YO_28095.
26. 3-Oxohexadecanoyl-[acp] => (3R)-3-Hydroxypalmitoyl-[acyl-carrier protein]. (3R)-3-Hydroxypalmitoyl-[acyl-carrier protein] + NADP+ <=> 3-Oxohexadecanoyl-[acp] + NADPH + H+ (R04543, EC 1.1.1.100). Catalysed by 3-oxoacyl-[acyl-carrier protein] reductase: ACP2YO_05400, ACP2YO_05405, ACP2YO_08055, ACP2YO_19015, ACP2YO_21500, fabG, ACP2YO_28215, ACP2YO_28245, ACP2YO_29980, ACP2YO_29985, ACP2YO_33150, ACP2YO_37825, ACP2YO_39690, ACP2YO_43685, ACP2YO_44520, ACP2YO_44745.
27. (3R)-3-Hydroxypalmitoyl-[acyl-carrier protein] => trans-Hexadec-2-enoyl-[acp]. (3R)-3-Hydroxypalmitoyl-[acyl-carrier protein] <=> trans-Hexadec-2-enoyl-[acp] + H2O (R04544, EC 4.2.1.59). Catalysed by 3-hydroxyacyl-[acyl-carrier protein] dehydratase / trans-2-decenoyl-[acyl-carrier protein] isomerase: fabA; 3-hydroxyacyl-[acyl-carrier-protein] dehydratase: fabZ, ACP2YO_28085.
28. trans-Hexadec-2-enoyl-[acp] => Hexadecanoyl-[acp]. Hexadecanoyl-[acp] + NAD+ <=> trans-Hexadec-2-enoyl-[acp] + NADH + H+ (R04969, EC 1.3.1.9). Catalysed by enoyl-[acyl-carrier protein] reductase I: fabI; enoyl-[acyl-carrier protein] reductase / trans-2-enoyl-CoA reductase (NAD+): fabV. Alternatively: Hexadecanoyl-[acp] + NADP+ <=> trans-Hexadec-2-enoyl-[acp] + NADPH + H+ (R04970, EC 1.3.1.10). Catalysed by enoyl-[acyl-carrier protein] reductase I: fabI.

Reaction sequence 2
1. Palmitoyl-CoA => trans-Hexadec-2-enoyl-CoA. Palmitoyl-CoA + FAD <=> trans-Hexadec-2-enoyl-CoA + FADH2 (R01279, EC 1.3.8.7, 1.3.99.-). Catalysed by acyl-CoA dehydrogenase: ACP2YO_03160, ACP2YO_06720, ACP2YO_18985, ACP2YO_27775, ACP2YO_29530, ACP2YO_31760, ACP2YO_31795, ACP2YO_33480, ACP2YO_35410, ACP2YO_39245, ACP2YO_39405, ACP2YO_40535, ACP2YO_46665; acyl-CoA dehydrogenase: ACP2YO_10695.
2. trans-Hexadec-2-enoyl-CoA <=> (S)-3-Hydroxyhexadecanoyl-CoA. (S)-3-Hydroxyhexadecanoyl-CoA <=> trans-Hexadec-2-enoyl-CoA + H2O (R04738, EC 4.2.1.17). Catalysed by enoyl-CoA hydratase: ACP2YO_28705, ACP2YO_31335; 3-hydroxyacyl-CoA dehydrogenase / enoyl-CoA hydratase / 3-hydroxybutyryl-CoA epimerase: ACP2YO_10705, ACP2YO_45220.
3. (S)-3-Hydroxyhexadecanoyl-CoA <=> 3-Oxopalmitoyl-CoA. (S)-3-Hydroxyhexadecanoyl-CoA + NAD+ <=> 3-Oxopalmitoyl-CoA + NADH + H+ (R04737, EC 1.1.1.35). Catalysed by 3-hydroxyacyl-CoA dehydrogenase / enoyl-CoA hydratase / 3-hydroxybutyryl-CoA epimerase: ACP2YO_10705, ACP2YO_45220; 3-hydroxyacyl-CoA dehydrogenase: ACP2YO_45600.
4. 3-Oxopalmitoyl-CoA <=> Tetradecanoyl-CoA + Acetyl-CoA. Tetradecanoyl-CoA + Acetyl-CoA <=> CoA + 3-Oxopalmitoyl-CoA (R03991, EC 2.3.1.16). Catalysed by acetyl-CoA acyltransferase: ACP2YO_07020, ACP2YO_29850, ACP2YO_45905.
5. Tetradecanoyl-CoA => trans-Tetradec-2-enoyl-CoA. Tetradecanoyl-CoA + FAD <=> trans-Tetradec-2-enoyl-CoA + FADH2 (R03990, EC 1.3.8.7, 1.3.99.-). Catalysed by acyl-CoA dehydrogenase: ACP2YO_03160, ACP2YO_06720, ACP2YO_18985, ACP2YO_27775, ACP2YO_29530, ACP2YO_31760, ACP2YO_31795, ACP2YO_33480, ACP2YO_35410, ACP2YO_39245, ACP2YO_39405, ACP2YO_40535, ACP2YO_46665; acyl-CoA dehydrogenase: ACP2YO_10695.
6. trans-Tetradec-2-enoyl-CoA <=> (S)-3-Hydroxytetradecanoyl-CoA. (S)-3-Hydroxytetradecanoyl-CoA <=> trans-Tetradec-2-enoyl-CoA + H2O (R04740, EC 4.2.1.17). Catalysed by enoyl-CoA hydratase: ACP2YO_28705, ACP2YO_31335; 3-hydroxyacyl-CoA dehydrogenase / enoyl-CoA hydratase / 3-hydroxybutyryl-CoA epimerase: ACP2YO_10705, ACP2YO_45220.
7. (S)-3-Hydroxytetradecanoyl-CoA <=> 3-Oxotetradecanoyl-CoA. (S)-3-Hydroxytetradecanoyl-CoA + NAD+ <=> 3-Oxotetradecanoyl-CoA + NADH (R04739, EC 1.1.1.35). Catalysed by 3-hydroxyacyl-CoA dehydrogenase / enoyl-CoA hydratase / 3-hydroxybutyryl-CoA epimerase: ACP2YO_10705, ACP2YO_45220; 3-hydroxyacyl-CoA dehydrogenase: ACP2YO_45600.
8. 3-Oxotetradecanoyl-CoA <=> Lauroyl-CoA + Acetyl-CoA. Lauroyl-CoA + Acetyl-CoA <=> CoA + 3-Oxotetradecanoyl-CoA (R03858, EC 2.3.1.16). Catalysed by acetyl-CoA acyltransferase: ACP2YO_07020, ACP2YO_29850, ACP2YO_45905.
9. Lauroyl-CoA => 2-trans-Dodecenoyl-CoA. Lauroyl-CoA + FAD <=> 2-trans-Dodecenoyl-CoA + FADH2 (R03857, EC 1.3.8.7, 1.3.99.-). Catalysed by acyl-CoA dehydrogenase: ACP2YO_03160, ACP2YO_06720, ACP2YO_18985, ACP2YO_27775, ACP2YO_29530, ACP2YO_31760, ACP2YO_31795, ACP2YO_33480, ACP2YO_35410, ACP2YO_39245, ACP2YO_39405, ACP2YO_40535, ACP2YO_46665; acyl-CoA dehydrogenase: ACP2YO_10695.
10. 2-trans-Dodecenoyl-CoA <=> (S)-3-Hydroxydodecanoyl-CoA. (S)-3-Hydroxydodecanoyl-CoA <=> 2-trans-Dodecenoyl-CoA + H2O (R04170, EC 4.2.1.17). Catalysed by enoyl-CoA hydratase: ACP2YO_28705, ACP2YO_31335; 3-hydroxyacyl-CoA dehydrogenase / enoyl-CoA hydratase / 3-hydroxybutyryl-CoA epimerase: ACP2YO_10705, ACP2YO_45220.
11. (S)-3-Hydroxydodecanoyl-CoA <=> 3-Oxododecanoyl-CoA. (S)-3-Hydroxydodecanoyl-CoA + NAD+ <=> 3-Oxododecanoyl-CoA + NADH + H+ (R04741, EC 1.1.1.35). Catalysed by 3-hydroxyacyl-CoA dehydrogenase / enoyl-CoA hydratase / 3-hydroxybutyryl-CoA epimerase: ACP2YO_10705, ACP2YO_45220; 3-hydroxyacyl-CoA dehydrogenase: ACP2YO_45600.
12. 3-Oxododecanoyl-CoA <=> Decanoyl-CoA + Acetyl-CoA. Decanoyl-CoA + Acetyl-CoA <=> CoA + 3-Oxododecanoyl-CoA (R04742, EC 2.3.1.16). Catalysed by acetyl-CoA acyltransferase: ACP2YO_07020, ACP2YO_29850, ACP2YO_45905.
13. Decanoyl-CoA => trans-Dec-2-enoyl-CoA. Decanoyl-CoA + FAD <=> trans-Dec-2-enoyl-CoA + FADH2 (R04754, EC 1.3.8.7, 1.3.99.-). Catalysed by acyl-CoA dehydrogenase: ACP2YO_03160, ACP2YO_06720, ACP2YO_18985, ACP2YO_27775, ACP2YO_29530, ACP2YO_31760, ACP2YO_31795, ACP2YO_33480, ACP2YO_35410, ACP2YO_39245, ACP2YO_39405, ACP2YO_40535, ACP2YO_46665; acyl-CoA dehydrogenase: ACP2YO_10695.
14. trans-Dec-2-enoyl-CoA <=> (S)-Hydroxydecanoyl-CoA. (S)-Hydroxydecanoyl-CoA <=> trans-Dec-2-enoyl-CoA + H2O (R04744, EC 4.2.1.17). Catalysed by enoyl-CoA hydratase: ACP2YO_28705, ACP2YO_31335; 3-hydroxyacyl-CoA dehydrogenase / enoyl-CoA hydratase / 3-hydroxybutyryl-CoA epimerase: ACP2YO_10705, ACP2YO_45220.
15. (S)-Hydroxydecanoyl-CoA <=> 3-Oxodecanoyl-CoA. (S)-Hydroxydecanoyl-CoA + NAD+ <=> 3-Oxodecanoyl-CoA + NADH + H+ (R04743, EC 1.1.1.35). Catalysed by 3-hydroxyacyl-CoA dehydrogenase: ACP2YO_45600.
16. 3-Oxodecanoyl-CoA <=> Octanoyl-CoA + Acetyl-CoA. Octanoyl-CoA + Acetyl-CoA <=> CoA + 3-Oxodecanoyl-CoA (R03778, EC 2.3.1.16). Catalysed by acetyl-CoA acyltransferase: ACP2YO_07020, ACP2YO_29850, ACP2YO_45905.
17. Octanoyl-CoA => trans-Oct-2-enoyl-CoA. Octanoyl-CoA + FAD <=> trans-Oct-2-enoyl-CoA + FADH2 (R03777, EC 1.3.8.7, 1.3.99.-). Catalysed by acyl-CoA dehydrogenase: ACP2YO_03160, ACP2YO_06720, ACP2YO_18985, ACP2YO_27775, ACP2YO_29530, ACP2YO_31760, ACP2YO_31795, ACP2YO_33480, ACP2YO_35410, ACP2YO_39245, ACP2YO_39405, ACP2YO_40535, ACP2YO_46665; acyl-CoA dehydrogenase: ACP2YO_10695.
18. trans-Oct-2-enoyl-CoA <=> (S)-3-Hydroxyoctanoyl-CoA. (S)-3-Hydroxyoctanoyl-CoA <=> trans-Oct-2-enoyl-CoA + H2O (R04746, EC 4.2.1.17). Catalysed by enoyl-CoA hydratase: ACP2YO_28705, ACP2YO_31335; 3-hydroxyacyl-CoA dehydrogenase / enoyl-CoA hydratase / 3-hydroxybutyryl-CoA epimerase: ACP2YO_10705, ACP2YO_45220.
19. (S)-3-Hydroxyoctanoyl-CoA <=> 3-Oxooctanoyl-CoA. (S)-3-Hydroxyoctanoyl-CoA + NAD+ <=> 3-Oxooctanoyl-CoA + NADH + H+ (R04745, EC 1.1.1.35). Catalysed by 3-hydroxyacyl-CoA dehydrogenase / enoyl-CoA hydratase / 3-hydroxybutyryl-CoA epimerase: ACP2YO_10705, ACP2YO_45220; 3-hydroxyacyl-CoA dehydrogenase: ACP2YO_45600.
20. 3-Oxooctanoyl-CoA <=> Hexanoyl-CoA + Acetyl-CoA. Hexanoyl-CoA + Acetyl-CoA <=> CoA + 3-Oxooctanoyl-CoA (R04747, EC 2.3.1.16). Catalysed by acetyl-CoA acyltransferase: ACP2YO_07020, ACP2YO_29850, ACP2YO_45905.
21. Hexanoyl-CoA => trans-Hex-2-enoyl-CoA. Hexanoyl-CoA + FAD <=> trans-Hex-2-enoyl-CoA + FADH2 (R04751, EC 1.3.8.7, 1.3.99.-). Catalysed by acyl-CoA dehydrogenase: ACP2YO_03160, ACP2YO_06720, ACP2YO_18985, ACP2YO_27775, ACP2YO_29530, ACP2YO_31760, ACP2YO_31795, ACP2YO_33480, ACP2YO_35410, ACP2YO_39245, ACP2YO_39405, ACP2YO_40535, ACP2YO_46665; acyl-CoA dehydrogenase: ACP2YO_10695.
22. trans-Hex-2-enoyl-CoA <=> (S)-Hydroxyhexanoyl-CoA. (S)-Hydroxyhexanoyl-CoA <=> trans-Hex-2-enoyl-CoA + H2O (R04749, EC 4.2.1.17). Catalysed by enoyl-CoA hydratase: ACP2YO_28705, ACP2YO_31335; 3-hydroxyacyl-CoA dehydrogenase / enoyl-CoA hydratase / 3-hydroxybutyryl-CoA epimerase: ACP2YO_10705, ACP2YO_45220.
23. (S)-Hydroxyhexanoyl-CoA <=> 3-Oxohexanoyl-CoA. (S)-Hydroxyhexanoyl-CoA + NAD+ <=> 3-Oxohexanoyl-CoA + NADH + H+ (R04748, EC 1.1.1.35). Catalysed by 3-hydroxyacyl-CoA dehydrogenase / enoyl-CoA hydratase / 3-hydroxybutyryl-CoA epimerase: ACP2YO_10705, ACP2YO_45220; 3-hydroxyacyl-CoA dehydrogenase: ACP2YO_45600.
24. 3-Oxohexanoyl-CoA <=> Butanoyl-CoA + Acetyl-CoA. Acetyl-CoA + Butanoyl-CoA <=> CoA + 3-Oxohexanoyl-CoA (R01177, EC 2.3.1.16, 2.3.1.9). Catalysed by acetyl-CoA C-acetyltransferase: ACP2YO_10700, ACP2YO_15095, ACP2YO_19580, ACP2YO_27720, ACP2YO_27790, ACP2YO_31815, ACP2YO_42070, ACP2YO_45225, ACP2YO_47225; acetyl-CoA acyltransferase: ACP2YO_07020, ACP2YO_29850, ACP2YO_45905.
25. Butanoyl-CoA <=> Crotonoyl-CoA. Butanoyl-CoA + FAD <=> FADH2 + Crotonoyl-CoA (R01175, EC 1.3.8.7, 1.3.99.-). Catalysed by acyl-CoA dehydrogenase: ACP2YO_03160, ACP2YO_06720, ACP2YO_18985, ACP2YO_27775, ACP2YO_29530, ACP2YO_31760, ACP2YO_31795, ACP2YO_33480, ACP2YO_35410, ACP2YO_39245, ACP2YO_39405, ACP2YO_40535, ACP2YO_46665; acyl-CoA dehydrogenase: ACP2YO_10695.
26. Crotonoyl-CoA <=> (S)-3-Hydroxybutanoyl-CoA. (S)-3-Hydroxybutanoyl-CoA <=> Crotonoyl-CoA + H2O (R03026, EC 4.2.1.17). Catalysed by enoyl-CoA hydratase: ACP2YO_28705, ACP2YO_31335; 3-hydroxyacyl-CoA dehydrogenase / enoyl-CoA hydratase / 3-hydroxybutyryl-CoA epimerase: ACP2YO_10705, ACP2YO_45220.
27. (S)-3-Hydroxybutanoyl-CoA <=> Acetoacetyl-CoA. (S)-3-Hydroxybutanoyl-CoA + NAD+ <=> Acetoacetyl-CoA + NADH + H+ (R01975, EC 1.1.1.35). Catalysed by 3-hydroxyacyl-CoA dehydrogenase / enoyl-CoA hydratase / 3-hydroxybutyryl-CoA epimerase: ACP2YO_10705, ACP2YO_45220; 3-hydroxyacyl-CoA dehydrogenase: ACP2YO_45600.
28. Acetoacetyl-CoA <=> Acetyl-CoA. 2 Acetyl-CoA <=> CoA + Acetoacetyl-CoA (R00238, EC 2.3.1.16, 2.3.1.9). Catalysed by acetyl-CoA C-acetyltransferase: ACP2YO_10700, ACP2YO_15095, ACP2YO_19580, ACP2YO_27720, ACP2YO_27790, ACP2YO_31815, ACP2YO_42070, ACP2YO_45225, ACP2YO_47225; acetyl-CoA acyltransferase: ACP2YO_07020, ACP2YO_29850, ACP2YO_45905.

Reaction sequence 3 (genes listed for only part of it)
1. Acetyl-CoA => Malonyl-CoA. ATP + Acetyl-CoA + HCO3- <=> ADP + Orthophosphate + Malonyl-CoA (R00742, EC 6.4.1.2). Catalysed by acetyl-CoA carboxylase, biotin carboxylase subunit: accC (ACP2YO_25920), ACP2YO_29620; acetyl-CoA carboxylase carboxyl transferase subunit alpha: ACP2YO_46970; acetyl-CoA carboxylase carboxyl transferase subunit beta: accD (ACP2YO_00485); acetyl-CoA carboxylase biotin carboxyl carrier protein: accB (ACP2YO_25915), ACP2YO_29615.
2. Malonyl-CoA => Malonyl-[acyl-carrier protein]. Malonyl-CoA + Acyl-carrier protein <=> CoA + Malonyl-[acyl-carrier protein] (R01626, EC 2.3.1.39). Catalysed by [acyl-carrier-protein] S-malonyltransferase: fabD (ACP2YO_26970).
3. From the substrate of step 1: Acetyl-CoA => Acetyl-[acyl-carrier protein]. Reaction R01624. No gene is listed for this step.
4. Acetyl-[acyl-carrier protein] + Malonyl-[acyl-carrier protein] => Acetoacetyl-[acp]. Reaction R04355 (fabB, fabF, ACP2YO_28090, ACP2YO_28095), as in step 1 of reaction sequence 1.
  Alternative to steps 3-4: Acetyl-CoA + Malonyl-[acyl-carrier protein] => Acetoacetyl-[acp]. Acetyl-CoA + Malonyl-[acyl-carrier protein] <=> Acetoacetyl-[acp] + CoA + CO2 (R10707, EC 2.3.1.180). Catalysed by 3-oxoacyl-[acyl-carrier-protein] synthase III: ACP2YO_22435.

Further reactions
  Hexadecanoic acid => Palmitoyl-CoA. ATP + Hexadecanoic acid + CoA <=> AMP + Palmitoyl-CoA + Diphosphate (R01280, EC 6.2.1.3). Catalysed by long-chain-fatty-acid---CoA ligase: ACP2YO_02545, ACP2YO_03190, ACP2YO_03235, ACP2YO_05580, ACP2YO_05875, ACP2YO_16295, ACP2YO_28240, ACP2YO_29870, ACP2YO_31740, ACP2YO_33485, ACP2YO_35385, pimA (ACP2YO_45595).
  Hexadecanoyl-[acp] => 3-Oxostearoyl-[acp]. Hexadecanoyl-[acp] + Malonyl-[acyl-carrier protein] <=> 3-Oxostearoyl-[acp] + Acyl-carrier protein + CO2 (R07762, EC 2.3.1.179, 2.3.1.41). Catalysed by 3-oxoacyl-[acyl-carrier-protein] synthase I: fabB; 3-oxoacyl-[acyl-carrier-protein] synthase II: fabF, ACP2YO_28090, ACP2YO_28095.
  3-Oxostearoyl-[acp] => (3R)-3-Hydroxyoctadecanoyl-[acyl-carrier protein]. 3-Oxostearoyl-[acp] + NADPH + H+ <=> (3R)-3-Hydroxyoctadecanoyl-[acyl-carrier protein] + NADP+ (R07763, EC 1.1.1.100). Catalysed by 3-oxoacyl-[acyl-carrier protein] reductase: ACP2YO_05400, ACP2YO_05405, ACP2YO_08055, ACP2YO_19015, ACP2YO_21500, fabG, ACP2YO_28215, ACP2YO_28245, ACP2YO_29980, ACP2YO_29985, ACP2YO_33150, ACP2YO_37825, ACP2YO_39690, ACP2YO_43685, ACP2YO_44520, ACP2YO_44745.
  (3R)-3-Hydroxyoctadecanoyl-[acyl-carrier protein] => (2E)-Octadecenoyl-[acp]. (3R)-3-Hydroxyoctadecanoyl-[acyl-carrier protein] <=> (2E)-Octadecenoyl-[acp] + H2O (R07764, EC 2.3.1.-, 4.2.1.-). Catalysed by 3-hydroxyacyl-[acyl-carrier-protein] dehydratase: fabZ, ACP2YO_28085.
  (2E)-Octadecenoyl-[acp] => Octadecanoyl-[acyl-carrier protein]. (2E)-Octadecenoyl-[acp] + NADH + H+ <=> Octadecanoyl-[acyl-carrier protein] + NAD+ (R07765, EC 1.3.1.9). Catalysed by enoyl-[acyl-carrier protein] reductase I: fabI.
  Links Stearoyl-CoA and Oleoyl-CoA. Stearoyl-CoA + 2 Ferrocytochrome b5 + Oxygen + 2 H+ <=> Oleoyl-CoA + 2 Ferricytochrome b5 + 2 H2O (R02222, EC 1.14.19.1). Catalysed by stearoyl-CoA desaturase (Delta-9 desaturase): ACP2YO_18170, ACP2YO_26425.

This pathway is Fatty acid metabolism - Bradyrhizobium genosp. P.
KEGG pathway bgep01212
Class: Pathway map

Modules complete in this genome
  beta-Oxidation, acyl-CoA synthesis (M00086)
  Fatty acid biosynthesis, initiation (M00082)
  Fatty acid biosynthesis, elongation (M00083)
  beta-Oxidation (M00087)
